A KEGG organism pathway
Organism: Bartonella sp. A1379B (Prokaryotes > Bacteria > Alphaproteobacteria > Bartonella)
Genes are placed on KEGG's reference pathway by orthology. The organism may not use every step.

## Reactions
- L-Selenocysteine => L-Alanine + Hydrogen selenide. L-Selenocysteine + Reduced acceptor <=> Hydrogen selenide + L-Alanine + Acceptor (R03599, EC 4.4.1.16). Catalysed by cysteine desulfurase / selenocysteine lyase: BA1379B_005020.
- L-Selenomethionine => Selenomethionyl-tRNA(Met). ATP + L-Selenomethionine + tRNA(Met) <=> AMP + Diphosphate + Selenomethionyl-tRNA(Met) (R04773, EC 6.1.1.10). Catalysed by methionyl-tRNA synthetase: BA1379B_005540.
- Selenite => Hydrogen selenide. Hydrogen selenide + 3 NADP+ + 3 H2O <=> Selenite + 3 NADPH + 5 H+ (R03596, EC 1.8.1.9). Catalysed by thioredoxin reductase (NADPH): BA1379B_009050.
- Methylselenic acid => Methaneselenol. 2 NADPH + 2 H+ + Methylselenic acid <=> 2 NADP+ + 2 H2O + Methaneselenol (R09372, EC 1.8.1.9). Catalysed by thioredoxin reductase (NADPH): BA1379B_009050.

The pathway described above: Selenocompound metabolism - Bartonella sp. A1379B
KEGG pathway bara00450
Class: Metabolism > Metabolism of other amino acids
